# Sulfur relay system - Shewanella sp. W3-18-1
KEGG pathway shw04122
Organism: Shewanella sp. W3-18-1 (Prokaryotes > Bacteria > other Gammaproteobacteria > Shewanella)
Projected from a reference pathway through KEGG orthologs, so not all of it need apply to this organism.
Class: Genetic Information Processing > Folding, sorting and degradation

Ubiquitin and ubiquitin-like proteins (Ubls) are signalling messengers that control many cellular functions, such as cell proliferation, apoptosis, and DNA repair. It is suggested that Ub-protein modification evolved from prokaryotic sulfurtransfer systems. Molybdenum cofactor (Moco) and thiamin are sulfur-containing cofactors whose biosynthesis includes a key sulfur transfer step that uses unique sulfur carrier proteins, MoaD and ThiS. Ubiquitin, MoaD, and ThiS are all structurally related proteins whose C-termini are activated through adenylation by homologous E1-like enzymes. s2T biosynthesis may share similar chemistry with Moco and thiamin synthesis. In Saccharomyces cerevisiae, Urm1 and Uba4 function as part of a ubl protein conjugation system, though they have sequence homology to bacterial sulfur-transfer enzymes and the ability to function in sulfur transfer.

Interactions and regulation (reference wiring, genes placed by orthology)
- Sputw3181_1862 [iscS] activates Sputw3181_3076 [TST].
- Sputw3181_1862 [iscS] activates Sputw3181_0011 [tusA]/Sputw3181_2329 [tusA].
- Sputw3181_0011 [tusA]/Sputw3181_2329 [tusA] activates Sputw3181_2010 [tusD].
- Sputw3181_2010 [tusD] activates Sputw3181_2009 [tusC] and Sputw3181_2007 [tusE].
- Sputw3181_2007 [tusE] activates Sputw3181_1776 [mnmA] by binding.
- Sputw3181_0245 [moaD] binds Sputw3181_3942 [moeB].
- Sputw3181_0245 [moaD] activates Sputw3181_0246 [MOCS2B].
- Sputw3181_1862 [iscS] activates Sputw3181_3942 [moeB].
- Sputw3181_2008 [tusB] activates Sputw3181_2009 [tusC].
- Sputw3181_1862 [iscS] activates Sputw3181_2826 [thiI].
- Sputw3181_2826 [thiI] binds Sputw3181_2084 [thiF].
- Sputw3181_2083 [thiS] activates Sputw3181_2084 [thiF].

Genes
- Sputw3181_1862: cysteine desulfurase IscS [K04487; EC 2.8.1.7]
- Sputw3181_3076: 3-mercaptopyruvate sulfurtransferase [K01011; EC 2.8.1.1, 2.8.1.2]
- Sputw3181_0011: SirA family protein [K04085; EC 2.8.1.-]
- Sputw3181_2329: SirA family protein [K04085; EC 2.8.1.-]
- Sputw3181_2008: DsrH family protein [K07237]
- Sputw3181_2009: DsrE family protein [K07236]
- Sputw3181_2010: DsrE family protein [K07235; EC 2.8.1.-]
- Sputw3181_2007: DsrC family protein [K11179; EC 2.8.1.-]
- Sputw3181_1776: tRNA (5-methylaminomethyl-2-thiouridylate)-methyltransferase [K00566; EC 2.8.1.13]
- Sputw3181_0246: molybdopterin synthase subunit MoaE [K03635; EC 2.8.1.12]
- Sputw3181_0069: molybdenum cofactor biosynthesis protein A [K03639; EC 4.1.99.22]
- Sputw3181_0243: GTP cyclohydrolase subunit MoaA [K03639; EC 4.1.99.22]
- Sputw3181_0245: molybdopterin synthase subunit MoaD [K03636]
- Sputw3181_3942: [molybdopterin synthase] sulfurylase [K21029; EC 2.7.7.80]
- Sputw3181_0244: GTP cyclohydrolase subunit MoaC [K03637; EC 4.6.1.17]
- Sputw3181_4025: molybdopterin adenylyltransferase [K03831; EC 2.7.7.75]
- Sputw3181_2826: thiamine biosynthesis/tRNA modification protein ThiI [K03151; EC 2.8.1.4]
- Sputw3181_2083: thiamine biosynthesis protein ThiS [K03154]
- Sputw3181_2084: UBA/THIF-type NAD/FAD binding protein [K03148; EC 2.7.7.73]
